One subsystem of P_copri_DSM18205 (cumbof/muODE), a genome-scale metabolic model of an organism or community that the file does not name: 42 reactions and 2 genes.

1. ATP:D-glucose 6-phosphotransferase, EC 2.7.1.1, 2.7.1.2
   D-Glucose + ATP → H+ + ADP + D-glucose-6-phosphate  (cytosol)
   Genes: NZ_GG662014_1_391

2. alpha-D-Glucose 1-phosphate 1,6-phosphomutase, EC 5.4.2.2
   Glucose-1-phosphate ⇌ D-glucose-6-phosphate  (cytosol)
   Genes: NZ_GG662012_1_206

3. ITP:D-glucose 6-phosphotransferase, EC 2.7.1.1, 2.7.1.2
   D-Glucose + ITP → H+ + D-glucose-6-phosphate + IDP  (cytosol)
   Genes: NZ_GG662014_1_391

4. ATP:D-fructose 6-phosphotransferase, EC 2.7.1.1, 2.7.1.2
   ATP + D-Fructose → H+ + ADP + D-fructose-6-phosphate  (cytosol)
   Genes: NZ_GG662014_1_391

5. ITP:D-fructose 6-phosphotransferase, EC 2.7.1.1, 2.7.1.2
   ITP + D-Fructose → H+ + IDP + D-fructose-6-phosphate  (cytosol)
   Genes: NZ_GG662014_1_391

6. D-Ribose 1,5-phosphomutase, EC 5.4.2.2
   Ribose 1-phosphate ⇌ ribose-5-phosphate  (cytosol)
   Genes: NZ_GG662012_1_206

7. dATP:D-glucose 6-phosphotransferase, EC 2.7.1.1, 2.7.1.2
   D-Glucose + dATP → H+ + D-glucose-6-phosphate + dADP  (cytosol)
   Genes: NZ_GG662014_1_391

8. dATP:D-fructose 6-phosphotransferase, EC 2.7.1.1, 2.7.1.2
   D-Fructose + dATP → H+ + D-fructose-6-phosphate + dADP  (cytosol)
   Genes: NZ_GG662014_1_391

9. ATP:D-mannose 6-phosphotransferase, EC 2.7.1.1, 2.7.1.2
   ATP + D-Mannose → H+ + ADP + D-mannose-6-phosphate  (cytosol)
   Genes: NZ_GG662014_1_391

10. ITP:D-mannose 6-phosphotransferase, EC 2.7.1.1, 2.7.1.2
   ITP + D-Mannose → H+ + IDP + D-mannose-6-phosphate  (cytosol)
   Genes: NZ_GG662014_1_391

11. dATP:D-mannose 6-phosphotransferase, EC 2.7.1.1, 2.7.1.2
   dATP + D-Mannose → H+ + dADP + D-mannose-6-phosphate  (cytosol)
   Genes: NZ_GG662014_1_391

12. ATP:beta-D-glucose 6-phosphotransferase, EC 2.7.1.1, 2.7.1.2
   beta-D-Glucose + ATP → H+ + ADP + beta-D-Glucose 6-phosphate  (cytosol)
   Genes: NZ_GG662014_1_391

13. alpha-D-glucose 1,6-phosphomutase, EC 5.4.2.2
   Glucose-1-phosphate ⇌ beta-D-Glucose 6-phosphate  (cytosol)
   Genes: NZ_GG662012_1_206

14. ATP:D-glucosamine 6-phosphotransferase, EC 2.7.1.1, 2.7.1.2
   ATP + GLUM → H+ + ADP + D-Glucosamine phosphate  (cytosol)
   Genes: NZ_GG662014_1_391

15. ITP:D-glucosamine 6-phosphotransferase, EC 2.7.1.1, 2.7.1.2
   ITP + GLUM → H+ + IDP + D-Glucosamine phosphate  (cytosol)
   Genes: NZ_GG662014_1_391

16. dATP:D-glucosamine 6-phosphotransferase, EC 2.7.1.1, 2.7.1.2
   dATP + GLUM → H+ + D-Glucosamine phosphate + dADP  (cytosol)
   Genes: NZ_GG662014_1_391

17. ATP:D-hexose 6-phosphotransferase, EC 2.7.1.1, 2.7.1.2
   ATP + D-Hexose → ADP + D-Hexose 6-phosphate  (cytosol)
   Genes: NZ_GG662014_1_391

18. ITP:D-hexose 6-phosphotransferase, EC 2.7.1.1, 2.7.1.2
   ITP + D-Hexose → IDP + D-Hexose 6-phosphate  (cytosol)
   Genes: NZ_GG662014_1_391

19. dATP:D-hexose 6-phosphotransferase, EC 2.7.1.1, 2.7.1.2
   dATP + D-Hexose → dADP + D-Hexose 6-phosphate  (cytosol)
   Genes: NZ_GG662014_1_391

20. ATP:D-hexose 6-phosphotransferase, EC 2.7.1.1, 2.7.1.2
   ATP + Sorbitol → H+ + ADP + Sorbitol 6-phosphate  (cytosol)
   Genes: NZ_GG662014_1_391

21. ITP:D-hexose 6-phosphotransferase, EC 2.7.1.1, 2.7.1.2
   ITP + Sorbitol → H+ + IDP + Sorbitol 6-phosphate  (cytosol)
   Genes: NZ_GG662014_1_391

22. dATP:D-hexose 6-phosphotransferase, EC 2.7.1.1, 2.7.1.2
   dATP + Sorbitol → H+ + dADP + Sorbitol 6-phosphate  (cytosol)
   Genes: NZ_GG662014_1_391

23. alpha-D-Hexose 1-phosphate 1,6-phosphomutase, EC 5.4.2.2
   alpha-D-Hexose 1-phosphate ⇌ alpha-D-Hexose 6-phosphate  (cytosol)
   Genes: NZ_GG662012_1_206

24. ITP:D-glucose 6-phosphotransferase, EC 2.7.1.1, 2.7.1.2
   ITP + ALPHA-D-GLUCOSE → H+ + IDP + 6-O-phosphonato-alpha-D-glucopyranose  (cytosol)
   Genes: NZ_GG662014_1_391

25. ITP:D-glucose 6-phosphotransferase, EC 2.7.1.1, 2.7.1.2
   beta-D-Glucose + ITP → H+ + IDP + beta-D-Glucose 6-phosphate  (cytosol)
   Genes: NZ_GG662014_1_391

26. ATP:D-fructose 6-phosphotransferase, EC 2.7.1.1, 2.7.1.2
   ATP + D-Fructose → H+ + ADP + 6-O-phosphonato-beta-D-fructofuranose  (cytosol)
   Genes: NZ_GG662014_1_391

27. ITP:D-fructose 6-phosphotransferase, EC 2.7.1.1, 2.7.1.2
   ITP + D-Fructose → H+ + IDP + 6-O-phosphonato-beta-D-fructofuranose  (cytosol)
   Genes: NZ_GG662014_1_391

28. D-Ribose 1,5-phosphomutase, EC 5.4.2.2
   Ribose 1-phosphate ⇌ alpha-D-Ribose 5-phosphate  (cytosol)
   Genes: NZ_GG662012_1_206

29. dATP:D-glucose 6-phosphotransferase, EC 2.7.1.1, 2.7.1.2
   dATP + ALPHA-D-GLUCOSE → H+ + dADP + 6-O-phosphonato-alpha-D-glucopyranose  (cytosol)
   Genes: NZ_GG662014_1_391

30. dATP:D-glucose 6-phosphotransferase, EC 2.7.1.1, 2.7.1.2
   beta-D-Glucose + dATP → H+ + dADP + beta-D-Glucose 6-phosphate  (cytosol)
   Genes: NZ_GG662014_1_391

31. dATP:D-fructose 6-phosphotransferase, EC 2.7.1.1, 2.7.1.2
   D-Fructose + dATP → H+ + dADP + 6-O-phosphonato-beta-D-fructofuranose  (cytosol)
   Genes: NZ_GG662014_1_391

32. ATP:D-mannose 6-phosphotransferase, EC 2.7.1.1, 2.7.1.2
   ATP + ALPHA-D-MANNOSE → H+ + ADP + D-mannose-6-phosphate  (cytosol)
   Genes: NZ_GG662014_1_391

33. ATP:D-mannose 6-phosphotransferase, EC 2.7.1.1, 2.7.1.2
   ATP + beta-D-Mannose → H+ + ADP + D-mannose-6-phosphate  (cytosol)
   Genes: NZ_GG662014_1_391

34. ITP:D-mannose 6-phosphotransferase, EC 2.7.1.1, 2.7.1.2
   ITP + ALPHA-D-MANNOSE → H+ + IDP + D-mannose-6-phosphate  (cytosol)
   Genes: NZ_GG662014_1_391

35. ITP:D-mannose 6-phosphotransferase, EC 2.7.1.1, 2.7.1.2
   ITP + beta-D-Mannose → H+ + IDP + D-mannose-6-phosphate  (cytosol)
   Genes: NZ_GG662014_1_391

36. dATP:D-mannose 6-phosphotransferase, EC 2.7.1.1, 2.7.1.2
   dATP + ALPHA-D-MANNOSE → H+ + dADP + D-mannose-6-phosphate  (cytosol)
   Genes: NZ_GG662014_1_391

37. dATP:D-mannose 6-phosphotransferase, EC 2.7.1.1, 2.7.1.2
   dATP + beta-D-Mannose → H+ + dADP + D-mannose-6-phosphate  (cytosol)
   Genes: NZ_GG662014_1_391

38. ATP:alpha-D-glucose 6-phosphotransferase, EC 2.7.1.1, 2.7.1.2
   ATP + ALPHA-D-GLUCOSE → H+ + ADP + 6-O-phosphonato-alpha-D-glucopyranose  (cytosol)
   Genes: NZ_GG662014_1_391

39. ATP:D-glucosamine 6-phosphotransferase, EC 2.7.1.1, 2.7.1.2
   ATP + beta-D-Glucosamine → H+ + ADP + D-Glucosamine phosphate  (cytosol)
   Genes: NZ_GG662014_1_391

40. ITP:D-glucosamine 6-phosphotransferase, EC 2.7.1.1, 2.7.1.2
   ITP + beta-D-Glucosamine → H+ + IDP + D-Glucosamine phosphate  (cytosol)
   Genes: NZ_GG662014_1_391

41. dATP:D-glucosamine 6-phosphotransferase, EC 2.7.1.1, 2.7.1.2
   dATP + beta-D-Glucosamine → H+ + D-Glucosamine phosphate + dADP  (cytosol)
   Genes: NZ_GG662014_1_391

42. ATP:D-fructose 6-phosphotransferase, EC 2.7.1.1, 2.7.1.2
   ATP + FRUCTOSE → H+ + ADP + 6-O-phosphonato-beta-D-fructofuranose  (cytosol)
   Genes: NZ_GG662014_1_391

Subsystem: glucose and glucose-1-phosphate degradation